Cardiolipin Biosynthesis CL(20:4(5Z,8Z,11Z,14Z)/20:4(8Z,11Z,14Z,17Z)/20:4(8Z,11Z,14Z,17Z)/20:5(5Z,8Z,11Z,14Z,17Z)) (SMP0086722, PW087741)

Organism: Caenorhabditis elegans
Category: Metabolite Pathway / Metabolic

Reactions
1. NADH + Dihydroxyacetone phosphate + Hydrogen Ion => NAD + Glycerol 3-phosphate; catalysed by Glycerol-3-phosphate dehydrogenase [NAD(+)], cytoplasmic (gpdh-2)
2. Arachidonyl-CoA + Glycerol 3-phosphate => Coenzyme A + LPA(20:4(5Z,8Z,11Z,14Z)/0:0); catalysed by Probable glycerol-3-phosphate acyltransferase, mitochondrial (acl-6)
3. LPA(20:4(5Z,8Z,11Z,14Z)/0:0) + Eicosatetraenoyl-CoA => Coenzyme A + PA(20:4(5Z,8Z,11Z,14Z)/20:4(8Z,11Z,14Z,17Z)); catalysed by Putative 1-acyl-sn-glycerol-3-phosphate acyltransferase acl-1 (acl-1)
4. Transport: PA(20:4(5Z,8Z,11Z,14Z)/20:4(8Z,11Z,14Z,17Z)) [Mitochondrial Outer Membrane] => PA(20:4(5Z,8Z,11Z,14Z)/20:4(8Z,11Z,14Z,17Z)) [Mitochondrial Inner Membrane]
5. Cytidine triphosphate + PA(20:4(5Z,8Z,11Z,14Z)/20:4(8Z,11Z,14Z,17Z)) => Pyrophosphate + CDP-DG(20:4(5Z,8Z,11Z,14Z)/20:4(8Z,11Z,14Z,17Z)); catalysed by Phosphatidate cytidylyltransferase (cdgs-1); EC 2.7.7.41
6. Glycerol 3-phosphate + CDP-DG(20:4(5Z,8Z,11Z,14Z)/20:4(8Z,11Z,14Z,17Z)) => Cytidine monophosphate + PGP(20:4(5Z,8Z,11Z,14Z)/20:4(8Z,11Z,14Z,17Z)); catalysed by CDP-diacylglycerol--glycerol-3-phosphate 3-phosphatidyltransferase (pgs-1); EC 2.7.8.5
7. Water + PGP(20:4(5Z,8Z,11Z,14Z)/20:4(8Z,11Z,14Z,17Z)) => PG(20:4(5Z,8Z,11Z,14Z)/20:4(8Z,11Z,14Z,17Z)) + Phosphate; catalysed by Uncharacterized protein (F13D11.3)
8. PG(20:4(5Z,8Z,11Z,14Z)/20:4(8Z,11Z,14Z,17Z)) + CDP-DG(20:4(8Z,11Z,14Z,17Z)/20:5(5Z,8Z,11Z,14Z,17Z)) => Cytidine monophosphate + CL(20:4(5Z,8Z,11Z,14Z)/20:4(8Z,11Z,14Z,17Z)/20:4(8Z,11Z,14Z,17Z)/20:5(5Z,8Z,11Z,14Z,17Z)); catalysed by Probable cardiolipin synthase (CMP-forming) (crls-1)

Linked pathways
Glycolysis via Dihydroxyacetone phosphate

Proteins
Probable glycerol-3-phosphate dehydrogenase 2 (gpdh-2, P34517); Probable cardiolipin synthase (CMP-forming) (crls-1, O01916); Uncharacterized protein (F13D11.3, Q19388); CDP-diacylglycerol--glycerol-3-phosphate 3-phosphatidyltransferase (pgs-1, Q9BL79); Phosphatidate cytidylyltransferase (cdgs-1, P53439); Putative 1-acyl-sn-glycerol-3-phosphate acyltransferase acl-1 (acl-1, Q93841); Probable glycerol-3-phosphate acyltransferase, mitochondrial (acl-6, Q22949)

Metabolites
Arachidonyl-CoA; CDP-DG(20:4(5Z,8Z,11Z,14Z)/20:4(8Z,11Z,14Z,17Z)); CDP-DG(20:4(8Z,11Z,14Z,17Z)/20:5(5Z,8Z,11Z,14Z,17Z)); CL(20:4(5Z,8Z,11Z,14Z)/20:4(8Z,11Z,14Z,17Z)/20:4(8Z,11Z,14Z,17Z)/20:5(5Z,8Z,11Z,14Z,17Z)); Coenzyme A; Cytidine monophosphate; Cytidine triphosphate; Dihydroxyacetone phosphate; Eicosatetraenoyl-CoA; Glycerol 3-phosphate; Hydrogen Ion; LPA(20:4(5Z,8Z,11Z,14Z)/0:0); NAD; NADH; PA(20:4(5Z,8Z,11Z,14Z)/20:4(8Z,11Z,14Z,17Z)); PG(20:4(5Z,8Z,11Z,14Z)/20:4(8Z,11Z,14Z,17Z)); PGP(20:4(5Z,8Z,11Z,14Z)/20:4(8Z,11Z,14Z,17Z)); Phosphate; Pyrophosphate; Water

Summary
Cardiolipin (CL) is an important component of the inner mitochondrial membrane where it constitutes about 20% of the total lipid composition. It is essential for the optimal function of numerous enzymes that are involved in mitochondrial energy metabolism (Wikipedia). Cardiolipin biosynthesis occurs mainly in the mitochondria, but there also exists an alternative synthesis route for CDP-diacylglycerol that takes place in the endoplasmic reticulum. This second route may supplement this pathway. All membrane-localized enzymes are coloured dark green in the image. First, dihydroxyacetone phosphate (or glycerone phosphate) from glycolysis is used by the cytosolic enzyme glycerol-3-phosphate dehydrogenase [NAD(+)] to synthesize sn-glycerol 3-phosphate. Second, the mitochondrial outer membrane enzyme glycerol-3-phosphate acyltransferase esterifies an acyl-group to the sn-1 position of sn-glycerol 3-phosphate to form 1-acyl-sn-glycerol 3-phosphate (lysophosphatidic acid or LPA). Third, the enzyme 1-acyl-sn-glycerol-3-phosphate acyltransferase converts LPA into phosphatidic acid (PA or 1,2-diacyl-sn-glycerol 3-phosphate) by esterifying an acyl-group to the sn-2 position of the glycerol backbone. PA is then transferred to the inner mitochondrial membrane to continue cardiolipin synthesis. Fourth, magnesium-dependent phosphatidate cytidylyltransferase catalyzes the conversion of PA into CDP-diacylglycerol. Fifth, CDP-diacylglycerol--glycerol-3-phosphate 3-phosphatidyltransferase synthesizes phosphatidylglycerophosphate (PGP). Sixth, phosphatidylglycerophosphatase and protein-tyrosine phosphatase dephosphorylates PGP to form phosphatidylglycerol (PG). Last, cardiolipin synthase catalyzes the synthesis of cardiolipin by transferring a phosphatidyl group from a second CDP-diacylglycerol to PG.

References
PMID 22409430, PMID 28978773, PMID 26121959, PMID 7906398, PMID 9851916, PMID 24449268